One subsystem of Lactobacillus saerimneri DSM 16049 (Tjmoutinho/Lactobacillus), a genome-scale metabolic model of Ligilactobacillus saerimneri DSM 16049: 9 reactions and 8 genes.
The model file names no subsystems; reactions are grouped by the subsystem or pathway that their identifiers have in BiGG, VMH, KEGG or MetaCyc, so a group may be only a fragment of its pathway.

- ATP + Mevalonic acid ⇌ ADP + H+ + 5-phosphomevalonate in the cytosol. ATP:(R)-mevalonate 5-phosphotransferase (EC 2.7.1.36), encoded by 1122153_._4_._peg_._899 or 1122153_._4_._peg_._407.
- ATP + H+ + 5-phosphomevalonate ⇌ ADP + 5-diphosphomevalonate in the cytosol. ATP:(R)-5-phosphomevalonate phosphotransferase (EC 2.7.4.2), encoded by 1122153_._4_._peg_._901.
- ATP + 5-diphosphomevalonate → ADP + Phosphate + CO2 + Isopentenyldiphosphate in the cytosol. ATP:(R)-5-diphosphomevalonate carboxy-lyase (adding ATP; isopentenyl-diphosphate-forming) (EC 4.1.1.33), encoded by 1122153_._4_._peg_._900.
- Isopentenyldiphosphate ⇌ DMAPP in the cytosol. Isopentenyl-diphosphate delta3-delta2-isomerase (EC 5.3.3.2), encoded by 1122153_._4_._peg_._902.
- Isopentenyldiphosphate + DMAPP → PPi + H+ + Geranyldiphosphate in the cytosol. Dimethylallyl-diphosphate:isopentenyl-diphosphate (EC 2.5.1.1), encoded by 1122153_._4_._peg_._43.
- Isopentenyldiphosphate + Geranyldiphosphate → PPi + H+ + Farnesyldiphosphate in the cytosol. Geranyl-diphosphate:isopentenyl-diphosphate geranyltrans-transferase (EC 2.5.1.10), encoded by 1122153_._4_._peg_._43 or 1122153_._4_._peg_._43.
- 8 Isopentenyldiphosphate + Farnesyldiphosphate ⇌ 8 PPi + 8 H+ + Bactoprenyl diphosphate in the cytosol. Undecaprenyl diphosphate synthase (EC 2.5.1.31), encoded by 1122153_._4_._peg_._64.
- 3 Isopentenyldiphosphate + Farnesyldiphosphate → 3 PPi + 3 H+ + all-trans-Hexaprenyl diphosphate in the cytosol. (2E,6E)-farnesyl-diphosphate:isopentenyl-diphosphate farnesyltranstransferase (adding 3 isopentenyl units) (EC 2.5.1.83), no gene assigned.
- 2 NAD + CoA + Mevalonic acid ⇌ 2 NADH + 2 H+ + HMG-CoA in the cytosol. (R)-Mevalonate:NAD+ oxidoreductase (CoA-acetylating) (EC 1.1.1.88), encoded by 1122153_._4_._peg_._1353.

Genes: 1122153_._4_._peg_._902, 1122153_._4_._peg_._900, 1122153_._4_._peg_._899, 1122153_._4_._peg_._407, 1122153_._4_._peg_._1353, 1122153_._4_._peg_._43, 1122153_._4_._peg_._901, 1122153_._4_._peg_._64

Subsystem: Terpenoid backbone biosynthesis